Beta-alanine metabolism in Saccharomyces cerevisiae S288C
Subsystem of The Consensus Genome-Scale Metabolic Model of Yeast (hongzhonglu/digital_cell_course), a genome-scale metabolic model of Saccharomyces cerevisiae S288C. It holds 4 reactions and 3 genes.

1. aldehyde dehydrogenase (3-aminopropanal, NAD) (r_0172), EC 1.2.1.3
   3-aminopropanal + H2O + NAD => beta-alanine + 2 H+ + NADH  (cytoplasm)
   Genes: HFD1 [YMR110C] or ALD3 [YMR169C] or ALD2 [YMR170C]
   Evidence: PMID 12586697

2. beta-alanine:2-oxoglutarate aminotransferase (r_4572), EC 2.6.1.19, 2.6.1.55
   2-oxoglutarate + beta-alanine <=> L-glutamate + 3-oxopropanoate  (cytoplasm)
   Note: metabolites observed in metabolomics data (PR #156)

3. 3-Oxopropanoate:NAD+ oxidoreductase (decarboxylating, CoA-acetylating) (r_4573), EC 1.2.1.-, 1.2.1.18, 1.2.1.27
   coenzyme A + NAD + 3-oxopropanoate => acetyl-CoA + carbon dioxide + NADH  (cytoplasm)
   Note: metabolites observed in metabolomics data (PR #156)

4. 3-Oxopropanoate:NADP+ oxidoreductase (decarboxylating, CoA-acetylating) (r_4574), EC 1.2.1.-, 1.2.1.18
   coenzyme A + NADP(+) + 3-oxopropanoate => acetyl-CoA + carbon dioxide + NADPH  (cytoplasm)
   Note: metabolites observed in metabolomics data (PR #156)